A KEGG organism pathway
Organism: Chloroflexus aurantiacus Y-400-fl (Prokaryotes > Bacteria > Chloroflexota > Chloroflexus)
The steps and any description are KEGG's general ones. This genome's genes are matched to them by orthology.

Reaction sequence 1:
Step 1: L-Glutamate => L-Glutamyl 5-phosphate. ATP + L-Glutamate <=> ADP + L-Glutamyl 5-phosphate (R00239, EC 2.7.2.11). Catalysed by glutamate 5-kinase: Chy400_1667.
Step 2: L-Glutamyl 5-phosphate => L-Glutamate 5-semialdehyde. L-Glutamate 5-semialdehyde + Orthophosphate + NADP+ <=> L-Glutamyl 5-phosphate + NADPH + H+ (R03313, EC 1.2.1.41). Catalysed by glutamate-5-semialdehyde dehydrogenase: Chy400_1753.
Step 3: L-Glutamate 5-semialdehyde <=> (S)-1-Pyrroline-5-carboxylate. L-Glutamate 5-semialdehyde <=> (S)-1-Pyrroline-5-carboxylate + H2O (R03314). Non-enzymatic.
Step 4: (S)-1-Pyrroline-5-carboxylate <=> L-Proline. L-Proline + NADP+ <=> (S)-1-Pyrroline-5-carboxylate + NADPH + H+ (R01251, EC 1.5.1.2). Catalysed by pyrroline-5-carboxylate reductase: Chy400_2414.

Further reactions:
* L-Arginine => Agmatine. L-Arginine <=> Agmatine + CO2 (R00566, EC 4.1.1.19). Catalysed by arginine decarboxylase: Chy400_1207.
* N-Acetylputrescine => N4-Acetylaminobutanal. N-Acetylputrescine + H2O + Oxygen <=> N4-Acetylaminobutanal + Ammonia + Hydrogen peroxide (R04025, EC 1.4.3.4). Catalysed by monoamine oxidase: Chy400_1500.
* gamma-L-Glutamylputrescine => gamma-Glutamyl-gamma-aminobutyraldehyde. gamma-L-Glutamylputrescine + H2O + Oxygen <=> gamma-Glutamyl-gamma-aminobutyraldehyde + Ammonia + Hydrogen peroxide (R07415, EC 1.4.3.-). Catalysed by gamma-glutamylputrescine oxidase: Chy400_3893.
* (S)-1-Pyrroline-5-carboxylate <=> L-Proline. L-Proline + NAD+ <=> (S)-1-Pyrroline-5-carboxylate + NADH + H+ (R01248, EC 1.5.1.2). Catalysed by pyrroline-5-carboxylate reductase: Chy400_2414.
* L-Glutamate 5-semialdehyde => L-Glutamate. L-Glutamate 5-semialdehyde + NADP+ + H2O <=> L-Glutamate + NADPH + H+ (R13148, EC 1.2.1.88). Catalysed by 1-pyrroline-5-carboxylate dehydrogenase: Chy400_1941.
* L-Arginine => L-Ornithine. L-Arginine + H2O <=> L-Ornithine + Urea (R00551, EC 3.5.3.1). Catalysed by arginase: Chy400_3178.
* 4-Guanidinobutanamide => 4-Guanidinobutanoate. 4-Guanidinobutanamide + H2O <=> 4-Guanidinobutanoate + Ammonia (R03180, EC 3.5.1.4). Catalysed by amidase: Chy400_0639, Chy400_1737.
* Agmatine => N-Carbamoylputrescine. Agmatine + H2O <=> N-Carbamoylputrescine + Ammonia (R01416, EC 3.5.3.12). Catalysed by agmatine deiminase: Chy400_3566.
* N-Carbamoylputrescine => Putrescine. N-Carbamoylputrescine + H2O <=> Putrescine + CO2 + Ammonia (R01152, EC 3.5.1.53). Catalysed by N-carbamoylputrescine amidase: Chy400_3565.
* Putrescine => 4-Aminobutyraldehyde. Putrescine + Pyruvate <=> 4-Aminobutyraldehyde + L-Alanine (R08714, EC 2.6.1.113). Catalysed by putrescine---pyruvate transaminase: Chy400_2377.
* N-Methylhydantoin <=> N-Carbamoylsarcosine. ATP + N-Methylhydantoin + 2 H2O <=> ADP + Orthophosphate + N-Carbamoylsarcosine (R03187, EC 3.5.2.14). Catalysed by N-methylhydantoinase A: Chy400_2437; N-methylhydantoinase B: Chy400_2436.
* L-Glutamate 5-semialdehyde => L-Glutamate. L-Glutamate 5-semialdehyde + NAD+ + H2O <=> L-Glutamate + NADH + H+ (R00245, EC 1.2.1.88). Catalysed by 1-pyrroline-5-carboxylate dehydrogenase: Chy400_1941.
* (S)-1-Pyrroline-5-carboxylate => L-Glutamate. (S)-1-Pyrroline-5-carboxylate + NAD+ + 2 H2O <=> L-Glutamate + NADH + H+ (R00707, EC 1.2.1.88). Catalysed by 1-pyrroline-5-carboxylate dehydrogenase: Chy400_1941.
* L-1-Pyrroline-3-hydroxy-5-carboxylate => Hydroxyproline. Hydroxyproline + NAD+ <=> L-1-Pyrroline-3-hydroxy-5-carboxylate + NADH + H+ (R03291, EC 1.5.1.2). Catalysed by pyrroline-5-carboxylate reductase: Chy400_2414.
* L-1-Pyrroline-3-hydroxy-5-carboxylate => Hydroxyproline. Hydroxyproline + NADP+ <=> L-1-Pyrroline-3-hydroxy-5-carboxylate + NADPH + H+ (R03293, EC 1.5.1.2). Catalysed by pyrroline-5-carboxylate reductase: Chy400_2414.
* L-4-Hydroxyglutamate semialdehyde => L-erythro-4-Hydroxyglutamate. L-erythro-4-Hydroxyglutamate + NADH + H+ <=> L-4-Hydroxyglutamate semialdehyde + NAD+ + H2O (R05051, EC 1.2.1.88). Catalysed by 1-pyrroline-5-carboxylate dehydrogenase: Chy400_1941.
* L-erythro-4-Hydroxyglutamate => (4R)-4-Hydroxy-2-oxoglutarate. L-erythro-4-Hydroxyglutamate + 2-Oxoglutarate <=> (4R)-4-Hydroxy-2-oxoglutarate + L-Glutamate (R05052, EC 2.6.1.1). Catalysed by aspartate aminotransferase: Chy400_2542.
* L-1-Pyrroline-3-hydroxy-5-carboxylate => L-erythro-4-Hydroxyglutamate. L-1-Pyrroline-3-hydroxy-5-carboxylate + NAD+ + 2 H2O <=> L-erythro-4-Hydroxyglutamate + NADH + H+ (R04444, EC 1.2.1.88). Catalysed by 1-pyrroline-5-carboxylate dehydrogenase: Chy400_1941.
* L-1-Pyrroline-3-hydroxy-5-carboxylate => L-erythro-4-Hydroxyglutamate. L-1-Pyrroline-3-hydroxy-5-carboxylate + NADP+ + 2 H2O <=> L-erythro-4-Hydroxyglutamate + NADPH + H+ (R04445, EC 1.2.1.88). Catalysed by 1-pyrroline-5-carboxylate dehydrogenase: Chy400_1941.
* L-Proline <=> D-Proline (R01255, EC 5.1.1.4). Catalysed by proline racemase: Chy400_3209.
* D-Proline => 5-Aminopentanoate. 5-Aminopentanoate <=> D-Proline (R02825, EC 1.21.4.1). Catalysed by D-proline reductase (dithiol) PrdB: Chy400_0055.

This pathway is Arginine and proline metabolism - Chloroflexus aurantiacus Y-400-fl.
KEGG pathway chl00330
Class: Metabolism > Amino acid metabolism

Modules complete in this genome:
* Proline biosynthesis, glutamate => proline (M00015)
